Purine metabolism in Mobiluncus mulieris ATCC 35239
Subsystem of 871571.3 (emmamglass/ProbioticsAndWomensHealth), a genome-scale metabolic model of Mobiluncus mulieris ATCC 35239. It holds 69 reactions and 76 genes.
The model file names no subsystems; reactions are grouped by the subsystem or pathway that their identifiers have in BiGG, VMH, KEGG or MetaCyc, so a group may be only a fragment of its pathway.
Gene identifiers with a prefix, such as cap:CLDAP_05270, appear to be sequence matches in KEGG and can belong to other species.

reaction | equation | compartment | EC | gene rule | PMID
Adenylate Cyclase, Nucleus | ATP -> cAMP + PPi + H+ | cytosol | 4.6.1.1 | cap:CLDAP_05270 or bof:FQV39_14950 or ter:Tery_3412 or len:LEP3755_10520 or arp:NIES39_E02730 or age:AA314_05777 or rrs:RoseRS_2694 or msl:Msil_1887 or mhad:B586_14070 or oxy:HCG48_15465 or fre:Franean1_6440 or lfs:HFV01_24045 or aba:Acid345_2395 | -
Adenosine 3',5'-Phosphate 5'-Nucleotidohydrolase, Nucleus | H2O + cAMP -> AMP + H+ | cytosol | 3.1.4.17, 3.1.4.53 | eio:H9L01_08020 or rfs:C1I64_15250 | -
Guanylate Cyclase, Nucleus | GTP -> cGMP + PPi + H+ | cytosol | 4.6.1.1, 4.6.1.2 | cap:CLDAP_05270 or bof:FQV39_14950 or ter:Tery_3412 or len:LEP3755_10520 or arp:NIES39_E02730 or age:AA314_05777 or rrs:RoseRS_2694 or msl:Msil_1887 or mhad:B586_14070 or oxy:HCG48_15465 or fre:Franean1_6440 or lfs:HFV01_24045 or aba:Acid345_2395 | -
Adp-Ribose Pyrophosphatase | ADPribose + H2O -> ribose-5-phosphate + AMP + 2 H+ | cytosol | 3.6.1.-, 3.6.1.13, 3.6.1.21 | dku:Desku_1218 | -
Phosphoribosylaminoimidazole-Succinocarboxamide Synthetase | L-Aspartate + 5'-Phosphoribosyl-4-carboxy-5-aminoimidazole + ATP -> SAICAR + ADP + Phosphate + 2 H+ | cytosol | 6.3.2.6 | actz:CWT12_01225 or pra:PALO_01055 | -
6-N-(1,2-Dicarboxyethyl)Amp Amp-Lyase | SAICAR <-> Fumarate + AICAR | cytosol | 4.3.2.2 | mcu:HMPREF0573_10735 | -
6-N-(1,2-dicarboxyethyl)AMP AMP-lyase | Adenylosuccinate <-> AMP + Fumarate | cytosol | 4.3.2.2 | mcu:HMPREF0573_10735 | -
10-Formyltetrahydrofolate:5'-phosphoribosyl-5-amino-4- | 10-Formyltetrahydrofolate + AICAR <-> FAICAR + Tetrahydrofolate | cytosol | 2.1.2.3 | mcu:HMPREF0573_10110 | -
Phosphoribosylglycinamide Formyltransferase | 10-Formyltetrahydrofolate + GAR <-> H+ + Tetrahydrofolate + N-Formyl-GAR | cytosol | 2.1.2.2 | mcu:HMPREF0573_11304 | -
Phosphoribosylformylglycinamidine Synthase | N-Formyl-GAR + H2O + ATP + L-Glutamine -> 5'-Phosphoribosylformylglycinamidine + ADP + Phosphate + L-Glutamate + H+ | cytosol | 6.3.5.3 | opr:Ocepr_0685 | -
Phosphoribosylformylglycinamidine Cyclo-Ligase | ATP + 5'-Phosphoribosylformylglycinamidine <-> AIR + ADP + Phosphate + H+ | cytosol | 6.3.3.1 | mcu:HMPREF0573_10917 | -
5-Amino-1-(5-Phospho-D-Ribosyl)Imidazole:Carbon-Dioxide Ligase (Adp-Forming) | ATP + H2CO3 + AIR -> 5-phosphoribosyl-5-carboxyaminoimidazole + ADP + Phosphate + 2 H+ | cytosol | 6.3.4.18 | mcu:HMPREF0573_11036 | -
IMP 1,2-hydrolase (decyclizing) | FAICAR -> H2O + IMP | cytosol | 2.1.2.3, 3.5.4.10 | mcu:HMPREF0573_10110 | -
5'-AMP nucleotidase | IMP + H2O <-> Inosine + Phosphate | cytosol | 3.1.3.5, 3.1.3.99 | panc:E2636_11675 or orn:DV701_13075 or hea:HL652_15970 or hea:HL652_15975 or pmat:BBI11_13600 or serj:SGUI_1724 or orz:FNH13_01670 or bih:BIP78_1623 | -
Adenosine Deaminase | H2O + H+ + Adenosine <-> NH3 + Inosine | cytosol | 3.5.4.4 | mcu:HMPREF0573_11010 | -
ADENYLOSUCCINATE-SYNTHASE-RXN | GTP + L-Aspartate + IMP -> Adenylosuccinate + Phosphate + GDP + 2 H+ | cytosol | 6.3.4.4 | mcu:HMPREF0573_10800 | -
IMP dehydrogenase | H2O + NAD + IMP <-> NADH + H+ + XMP | cytosol | 1.1.1.205 | mcu:HMPREF0573_11530 or pfu:PF0285 or mcu:HMPREF0573_11534 | -
Gmp Synthetase | NH3 + XMP + ATP -> PPi + GMP + AMP + 3 H+ | cytosol | 6.3.4.1, 6.3.5.2 | mcu:HMPREF0573_10214 | -
5'-AMP nucleotidase | H2O + GMP <-> Guanosine + Phosphate | cytosol | 3.1.3.5 | panc:E2636_11675 or orn:DV701_13075 or hea:HL652_15970 or hea:HL652_15975 or pmat:BBI11_13600 or serj:SGUI_1724 or orz:FNH13_01670 or bih:BIP78_1623 | -
Guanylate Kinase | ATP + H+ + GMP <-> ADP + GDP | cytosol | 2.7.4.8 | pvn:A7sIIA15_03470 or mcu:HMPREF0573_11710 | -
GMP synthase | H2O + ATP + L-Glutamine + XMP -> PPi + AMP + L-Glutamate + 3 H+ + GMP | cytosol | 6.3.5.2 | mcu:HMPREF0573_10214 | -
Xanthosine 5'-Phosphate Phosphohydrolase | H2O + XMP -> Xanthosine + Phosphate | cytosol | 3.1.3.5 | panc:E2636_11675 or orn:DV701_13075 or hea:HL652_15970 or hea:HL652_15975 or pmat:BBI11_13600 or serj:SGUI_1724 or orz:FNH13_01670 or bih:BIP78_1623 | -
5'-Nucleotidase | H2O + AMP -> Adenosine + Phosphate | cytosol | 3.1.3.5 | panc:E2636_11675 or orn:DV701_13075 or hea:HL652_15970 or hea:HL652_15975 or pmat:BBI11_13600 or serj:SGUI_1724 or orz:FNH13_01670 or bih:BIP78_1623 | -
Purine Nucleoside Phosphorylase | Phosphate + Adenosine <-> Adenine + Ribose 1-phosphate | cytosol | 2.4.2.1 | avu:BK816_04845 or asla:NCTC11923_01259 | -
Deoxyadenosine:orthophosphate ribosyltransferase | Adenine + deoxyribose-1-phosphate -> Phosphate + Deoxyadenosine | cytosol | 2.4.2.1 | avu:BK816_04845 or asla:NCTC11923_01259 | -
Deoxyadenosine Aminohydrolase | H2O + H+ + Deoxyadenosine <-> NH3 + Deoxyinosine | cytosol | 3.5.4.4 | mcu:HMPREF0573_11010 | -
ADENPRIBOSYLTRAN-RXN | PRPP + Adenine -> PPi + AMP + H+ | cytosol | 2.4.2.7, 2.4.2.8 | syf:Synpcc7942_2454 or mcu:HMPREF0573_10369 or mcu:HMPREF0573_11741 | -
Amp Phosphoribohydrolase | H2O + AMP <-> alpha-D-Ribose 5-phosphate + Adenine | cytosol | 3.2.2.4 | pmul:DR93_1255 | -
Inosine:Phosphate Alpha-D-Ribosyltransferase | HYXN + Ribose 1-phosphate -> Phosphate + Inosine | cytosol | 2.4.2.1, 2.4.2.15 | avu:BK816_04845 or asla:NCTC11923_01259 | -
Xanthosine:Orthophosphate Ribosyltransferase | XAN + Ribose 1-phosphate -> Phosphate + Xanthosine | cytosol | 2.4.2.-, 2.4.2.1 | avu:BK816_04845 or asla:NCTC11923_01259 | -
Purine Nucleoside Phosphorylase | Guanine + Ribose 1-phosphate -> Phosphate + Guanosine | cytosol | 2.4.2.1, 2.4.2.15 | avu:BK816_04845 or asla:NCTC11923_01259 | -
2'-Deoxyadenosine 5'-monophosphate phosphohydrolase | dAMP + H2O -> Deoxyadenosine + Phosphate | cytosol | 3.1.3.5 | panc:E2636_11675 or orn:DV701_13075 or hea:HL652_15970 or hea:HL652_15975 or pmat:BBI11_13600 or serj:SGUI_1724 or orz:FNH13_01670 or bih:BIP78_1623 | -
Deoxyguanosine:orthophosphate ribosyltransferase | Guanine + deoxyribose-1-phosphate -> Phosphate + Deoxyguanosine | cytosol | 2.4.2.1, 2.4.2.4 | avu:BK816_04845 or asla:NCTC11923_01259 | -
dGTP triphosphohydrolase | dGTP + H2O <-> Triphosphate + Deoxyguanosine + H+ | cytosol | 3.1.5.1 | mcu:HMPREF0573_10232 | -
Deoxyinosine:orthophosphate ribosyltransferase | HYXN + deoxyribose-1-phosphate -> Deoxyinosine + Phosphate | cytosol | 2.4.2.1, 2.4.2.4 | avu:BK816_04845 or asla:NCTC11923_01259 | -
Sulfate Adenylyltransferase | APS + PPi -> Sulfate + ATP | cytosol | 2.7.7.4 | dvn:HQ394_03370 or kpl:KPaMU14_11625 or brk:CWS35_01960 or noa:BKM31_10935 or nio:NITINOP_1277 or brc:BCCGELA001_32535 | -
Adenylylsulfate Kinase | ATP + APS <-> 3-phosphoadenylylsulfate + ADP + H+ | cytosol | 2.7.1.25 | dvn:HQ394_03370 or brk:CWS35_01960 or noa:BKM31_10935 or nio:NITINOP_1277 or brc:BCCGELA001_32535 | -
2'-Deoxyguanosine 5'-diphosphate:oxidized-thioredoxin | GDP + trdrd <-> H2O + dGDP + trdox | cytosol | 1.17.4.1 | mcu:HMPREF0573_10607 or mcu:HMPREF0573_10609 or aul:DCC27_009445 or jpo:G7058_09485 | -
Dgmp Phosphotransferase | ATP + H+ + dGMP <-> dGDP + ADP | cytosol | 2.7.4.12, 2.7.4.8 | pvn:A7sIIA15_03470 or mcu:HMPREF0573_11710 | -
dATP:pyruvate O2-phosphotransferase | Phosphoenolpyruvate + H+ + dGDP <-> Pyruvate + dGTP | cytosol | 2.7.1.40 | mcu:HMPREF0573_10628 | -
GTP:pyruvate 2-O-phosphotransferase | GDP + Phosphoenolpyruvate + H+ <-> Pyruvate + GTP | cytosol | 2.7.1.40 | mcu:HMPREF0573_10628 | -
dATP:pyruvate 2-O-phosphotransferase | Phosphoenolpyruvate + H+ + dADP <-> dATP + Pyruvate | cytosol | 2.7.1.40 | mcu:HMPREF0573_10628 | -
2'-Deoxyguanosine 5'-triphosphate diphosphohydrolase | H2O + dGTP -> PPi + 2 H+ + dGMP | cytosol | 3.6.1.-, 3.6.1.19 | mcu:HMPREF0573_10088 or cst:CLOST_0588 | -
2'-Deoxyguanosine 5'-monophosphate phosphohydrolase | dGMP + H2O -> Deoxyguanosine + Phosphate | cytosol | 3.1.3.5 | panc:E2636_11675 or orn:DV701_13075 or hea:HL652_15970 or hea:HL652_15975 or pmat:BBI11_13600 or serj:SGUI_1724 or orz:FNH13_01670 or bih:BIP78_1623 | -
2'-Deoxyadenosine 5'-diphosphate:oxidized-thioredoxin | ADP + trdrd <-> dADP + H2O + trdox | cytosol | 1.17.4.1 | mcu:HMPREF0573_10607 or mcu:HMPREF0573_10609 or aul:DCC27_009445 or jpo:G7058_09485 | -
Atp:Damp Phosphotransferase | ATP + H+ + dAMP <-> ADP + dADP | cytosol | 2.7.4.11, 2.7.4.3 | mcu:HMPREF0573_10317 | -
3.6.4.9-RXN | H2O + ATP -> ADP + Phosphate + H+ | cytosol | 3.6.1.15, 3.6.1.3, 3.6.1.5 | cct:CC1_00470 or actc:CHIBA101_2362 | -
2'-Deoxyinosine-5'-triphosphate pyrophosphohydrolase | dITP + H2O -> dIMP + PPi + 2 H+ | cytosol | 3.6.1.-, 3.6.1.19 | mcu:HMPREF0573_10088 or cst:CLOST_0588 | -
GTP diphosphohydrolase (diphosphate-forming) | H2O + GTP -> PPi + 2 H+ + GMP | cytosol | 3.6.1.19, 3.6.1.8 | mcu:HMPREF0573_10088 or cst:CLOST_0588 | -
Inosine 5'-triphosphate pyrophosphohydrolase | H2O + ITP -> PPi + 2 H+ + IMP | cytosol | 3.6.1.-, 3.6.1.19, 3.6.1.8 | mcu:HMPREF0573_10088 or cst:CLOST_0588 | -
Gtp Diphosphokinase | ATP + GTP <-> Guanosine 5'-triphosphate,3'-diphosphate + AMP + 2 H+ | cytosol | 2.7.6.5 | mcu:HMPREF0573_11740 | -
Guanosine-5'-Triphosphate,3'-Diphosphate Pyrophosphatase | H2O + Guanosine 5'-triphosphate,3'-diphosphate -> Phosphate + H+ + Guanosine 3',5'-bis(diphosphate) | cytosol | 3.6.1.11, 3.6.1.40 | mcu:HMPREF0573_10926 or cig:E7741_11400 | -
Guanosine-3',5'-bis(diphosphate) 3'-pyrophosphohydrolase | Guanosine 3',5'-bis(diphosphate) + H2O -> PPi + GDP | cytosol | 3.1.7.2 | mcu:HMPREF0573_11740 | -
Glutamine Ribosylpyrophosphate 5-Phosphate Amidotransferase | H2O + L-Glutamine + PRPP -> PPi + L-Glutamate + H+ + 5-Phosphoribosylamine | cytosol | 2.4.2.14 | mcu:HMPREF0573_10916 | -
Phosphoribosylglycinamide Synthetase | 5-Phosphoribosylamine + ATP + Glycine -> ADP + Phosphate + H+ + GAR | cytosol | 6.3.4.13 | mcu:HMPREF0573_10852 | -
Diphosphate 5-Phospho-Alpha-D-Ribosyltransferase | PRPP + Guanine -> PPi + H+ + GMP | cytosol | 2.4.2.22, 2.4.2.7, 2.4.2.8 | syf:Synpcc7942_2454 or mcu:HMPREF0573_10369 or hbv:ABIV_1695 or mcu:HMPREF0573_11741 | -
1-(5'-Phosphoribosyl)-5-Amino-4-Imidazolecarboxamide:Pyrophosphate Phosphoribosyltransferase | 5-Amino-4-imidazolecarboxyamide + PRPP -> AICAR + PPi + H+ | cytosol | 2.4.2.7 | syf:Synpcc7942_2454 or mcu:HMPREF0573_11741 | -
Hypoxanthine Phosphoribosyltransferase | PRPP + HYXN -> PPi + H+ + IMP | cytosol | 2.4.2.8 | mcu:HMPREF0573_10369 | -
Xmp:Pyrophosphate Phosphoribosyltransferase | PRPP + XAN -> PPi + H+ + XMP | cytosol | 2.4.2.22, 2.4.2.8 | mcu:HMPREF0573_10369 or hbv:ABIV_1695 | -
P1,P4-Bis(5'-nucleosyl)-tetraphosphate nucleotidohydrolase | XppppX + H2O -> H+ + XMP + XTP | cytosol | 3.6.1.17 | rch:RUM_04020 | -
XTP pyrophosphohydrolase | XTP + H2O -> PPi + 2 H+ + XMP | cytosol | 3.6.1.-, 3.6.1.19, 3.6.1.66 | mcu:HMPREF0573_10088 or cst:CLOST_0588 | -
Bis(5'-Nucleosyl)-Tetraphosphatase (Asymmetrical) | GppppG + H2O -> GTP + H+ + GMP | cytosol | 3.6.1.17 | rch:RUM_04020 | -
APS:ATP adenylyltransferase | ATP + APS -> Sulfate + H+ + AppppA | cytosol | 2.7.7.53 | mcu:HMPREF0573_11754 or satk:SA2016_0839 | -
P1,P4-Bis(5'-Adenosyl)-Tetraphosphate Adenylohydrolase | AppppA + H2O <-> AMP + ATP + H+ | cytosol | 3.6.1.17, 3.6.1.61 | tco:Theco_2395 or rch:RUM_04020 | -
Bis(5'-Nucleosyl)-Tetraphosphatase (Symmetrical) | H2O + AppppA <-> 2 ADP | cytosol | 3.6.1.41 | vpe:Varpa_4467 | -
ADP:ATP adenylyltransferase | ATP + ADP -> Phosphate + H+ + AppppA | cytosol | 2.7.7.53 | mcu:HMPREF0573_11754 or satk:SA2016_0839 | -
Adenylokinase | ATP + AMP + H+ <-> 2 ADP | cytosol | 2.7.4.3 | mcu:HMPREF0573_10317 | -
5-carboxyamino-1-(5-phospho-D-ribosyl)imidazole carboxymutase | 5'-Phosphoribosyl-4-carboxy-5-aminoimidazole -> 5-phosphoribosyl-5-carboxyaminoimidazole + H+ | cytosol | 5.4.99.18 | mcu:HMPREF0573_11037 | -
ATP:carbamate phosphotransferase | ADP + 2 H+ + Carbamoylphosphate -> ATP + CO2 + NH3 | cytosol | 2.7.2.2 | mcu:HMPREF0573_11901 | -